blankName (saracardoso/Metabolic_Models): Nicotinate and nicotinamide metabolism
Organism: Homo sapiens
32 reactions and 48 genes.

- isocitrate + NADP+ -> AKG + CO2 + NADPH in the peroxisome. MAR00712 (EC 1.1.1.42), encoded by IDH1 or IDH2. PMID 15173171, 10521434.
- 2 ferricytochrome B5 + NADH -> 2 ferrocytochrome B5 + H+ + NAD+ in the cytosol. MAR03992 (EC 1.6.2.2), encoded by CYB5R4 or CYB5R3 or CYB5R1 or CYB5R2 or CYB5R5. PMID 2500149, 6841358, 7294831, 8143727. Closed in the default model.
- 3-hydroxyanthranilate + O2 -> 2-amino-3-carboxymuconate semialdehyde + H+ in the cytosol. MAR04228 (EC 1.13.11.6), encoded by HAAO. PMID 12007609.
- H2O + NAD+ -> AMP + 2 H+ + nicotinamide D-ribonucleotide in the cytosol. MAR04263 (EC 3.6.1.22), encoded by NUDT12. Closed in the default model.
- H2O + nicotinamide D-ribonucleotide -> H+ + NH3 + nicotinate ribonucleotide in the cytosol. MAR04259 (EC 3.5.1.42), no gene assigned. PMID 7021549. Closed in the default model.
- H2O + nicotinate ribonucleotide -> nicotinate D-ribonucleoside + Pi in the cytosol. MAR04252 (EC 3.1.3.5), encoded by ACP3 or NT5C2 or NT5C1A or NT5C3A or NT5C or NT5E or NT5C3B or RBAK or NT5C1B or NT5M or NT5C1B-RDH14. PMID 11690631, 17405878, 6284244, 7999131.
- ATP + nicotinate D-ribonucleoside -> ADP + H+ + nicotinate ribonucleotide in the cytosol. MAR04253, encoded by NMRK2 or NMRK1.
- H+ + nicotinate + PRPP <-> nicotinate ribonucleotide + PPi in the cytosol. MAR04254 (EC 2.4.2.11), encoded by NAPRT. PMID 17604275.
- ATP + H+ + nicotinate ribonucleotide <-> deamido-NAD + PPi in the cytosol. MAR04257 (EC 2.7.7.1, 2.7.7.18), encoded by NMNAT2 or NMNAT3 or NMNAT1.
- deamido-NAD + H2O -> AMP + 2 H+ + nicotinate ribonucleotide in the cytosol. MAR04255 (EC 3.6.1.22, 3.6.1.9), encoded by NUDT12 or ENPP3 or ENPP1. PMID 11579996, 11946484. Closed in the default model.
- ATP + deamido-NAD + glutamine + H2O -> AMP + glutamate + H+ + NAD+ + PPi in the cytosol. MAR04260 (EC 6.3.5.1), encoded by NADSYN1. PMID 11947665, 12547821, 2107886.
- ATP + deamido-NAD + NH3 -> AMP + NAD+ + PPi in the cytosol. MAR04261 (EC 6.3.5.1), encoded by NADSYN1.
- nicotinate D-ribonucleoside + Pi -> H+ + nicotinate + ribose-1-phosphate in the cytosol. MAR04662 (EC 2.4.2.1), encoded by PNP. PMID 2301, 37803.
- H+ + nicotinamide + ribose-1-phosphate <-> nicotinamide ribonucleoside + Pi in the cytosol. MAR08791 (EC 2.4.2.1), encoded by PNP.
- ATP + nicotinamide ribonucleoside -> ADP + H+ + nicotinamide D-ribonucleotide in the cytosol. MAR04265 (EC 2.7.1.22), encoded by NMRK2 or NMRK1.
- nicotinamide D-ribonucleotide + PPi <-> H+ + nicotinamide + PRPP in the cytosol. MAR04262 (EC 2.4.2.12), encoded by NAMPT. PMID 12555668, 1443581, 14612543, 4344987, 6176238.
- nicotinamide + SAM -> 1-methylnicotinamide + SAH in the cytosol. MAR07676 (EC 2.1.1.1), encoded by NNMT.
- 2 H+ + PRPP + quinolinate -> CO2 + nicotinate ribonucleotide + PPi in the cytosol. MAR04251 (EC 2.4.2.19), encoded by QPRT. PMID 17868694.
- H2O + nicotinamide D-ribonucleotide -> nicotinamide ribonucleoside + Pi in the cytosol. MAR04264 (EC 3.1.3.5), encoded by ACP3 or NT5C2 or NT5C1A or NT5C3A or NT5C or NT5E or NT5C3B or NT5C1B or NT5M or NT5C1B-RDH14. Closed in the default model.
- ATP + H+ + nicotinamide D-ribonucleotide -> NAD+ + PPi in the cytosol. Nicotinamide-Nucleotide Adenylyltransferase (EC 2.7.4.6), encoded by NMNAT2 or NMNAT3.
- ATP + H+ + nicotinamide D-ribonucleotide -> NAD+ + PPi in the mitochondria. MAR04267 (EC 2.7.7.1), encoded by NMNAT2 or NMNAT3 or NMNAT1. Closed in the default model.
- ATP + NAD+ -> ADP + H+ + NADP+ in the cytosol. MAR04269 (EC 2.7.1.23), encoded by NADK or NADK2. PMID 11594753.
- H2O + NADP+ -> NAD+ + Pi in the cytosol. MAR04270 (EC 3.1.3.2), encoded by ACP3 or ACP5 or ACP4 or ACP1 or PXYLP1 or ACP6 or ACP7. Closed in the default model.
- ATP + H+ + nicotinate ribonucleotide <-> deamido-NAD + PPi in the nucleus. MAR04276 (EC 2.7.7.1), encoded by NMNAT1.
- ATP + deamido-NAD + NH3 -> AMP + NAD+ + PPi in the nucleus. MAR04278 (EC 6.3.5.1), encoded by NADSYN1.
- H2O + NAD+ -> ADP-ribose + H+ + nicotinamide in the extracellular. MAR07142 (EC 3.2.2.5), encoded by CD38 or BST1. Closed in the default model.
- H2O + NAD+ -> ADP-ribose + H+ + nicotinamide in the cytosol. MAR07143 (EC 3.2.2.5), encoded by CD38 or BST1. Closed in the default model.
- [protein]-L-arginine + NAD+ -> [protein]-omega-N-(ADP-D-ribosyl)-L-arginine + H+ + nicotinamide in the cytosol. MAR07623 (EC 2.4.2.31), encoded by SIRT6 or ART4 or ART1 or ART3 or ART5.
- [protein]-L-arginine + H2O + NAD+ -> [protein] + H+ + N(omega)-(ADP-D-ribosyl)-L-arginine + nicotinamide in the cytosol. MAR07625 (EC 2.4.2.31), encoded by SIRT6 or ART4 or ART1 or ART3 or ART5.
- H2O + NADP+ -> ADP-ribose-2-phosphate + H+ + nicotinamide in the cytosol. MAR07627 (EC 3.2.2.5), encoded by CD38 or BST1. Closed in the default model.
- H2O + NADP+ -> ADP-ribose-2-phosphate + H+ + nicotinamide in the extracellular. MAR08788 (EC 3.2.2.5), encoded by CD38 or BST1.
- ATP + H+ + nicotinamide D-ribonucleotide -> NAD+ + PPi in the nucleus. MAR08790 (EC 2.7.7.1), encoded by NMNAT1.

Genes: IDH1, IDH2, CYB5R4, CYB5R3, CYB5R1, CYB5R2, CYB5R5, HAAO, QPRT, ACP3, NT5C2, NT5C1A, NT5C3A, NT5C, NT5E, NT5C3B, RBAK, NT5C1B, NT5M, NT5C1B-RDH14, NMRK2, NMRK1, NAPRT, NUDT12, ENPP3, ENPP1, NMNAT2, NMNAT3, NMNAT1, NADSYN1, NAMPT, NADK, NADK2, ACP5, ACP4, ACP1, PXYLP1, ACP6, ACP7, PNP, CD38, BST1, SIRT6, ART4, ART1, ART3, ART5, NNMT